One subsystem of AGORA2 Streptococcus agalactiae MRI Z1 200, a genome-scale metabolic model of Streptococcus agalactiae MRI Z1 200, version 2.01: 9 reactions and 7 genes.

- 2-trans,6-trans,10-trans-geranylgeranyl diphosphate(3-) + Isopentenyl diphosphate => all-trans-Pentaprenyl diphosphate + Diphosphate in the cytosol. geranylgeranyltranstransferase (EC 2.5.1.81), encoded by SAG0113_RS0108570. MetaNetX MNXR71442.
- Isopentenyl diphosphate + all-trans-Pentaprenyl diphosphate => all-trans-Hexaprenyl diphosphate + Diphosphate in the cytosol. trans-pentaprenyltranstransferase (EC 2.5.1.90), encoded by SAG0113_RS0108570. MetaNetX MNXR74519.
- all-trans-Hexaprenyl diphosphate + Isopentenyl diphosphate => all-trans-Heptaprenyl diphosphate + Diphosphate in the cytosol. trans-hexaprenyltranstransferase (EC 2.5.1.30), encoded by unknown gene and SAG0113_RS0108570. MetaNetX MNXR69238.
- all-trans-Heptaprenyl diphosphate + Isopentenyl diphosphate => all-trans-Octaprenyl diphosphate + Diphosphate in the cytosol. all-trans-Heptaprenyltransferase (EC 2.5.1.90), no gene assigned. MetaNetX MNXR74518.
- Dimethylallyl diphosphate + Leachianone G <=> Diphosphate + Sophoraflavanone G in the cytosol. dimethylallyl-diphosphate:leachianone-G 2-dimethylallyltransferase, encoded by SAG0113_RS0100145.
- 2-C-methyl-D-erythritol 4-phosphate + CTP + H+ => 4-(cytidine 5-diphospho)-2-C-methyl-D-erythritol + Diphosphate in the cytosol. 2-C-methyl-D-erythritol 4-phosphate cytidylyltransferase (EC 2.7.7.60), encoded by SAG0113_RS0106130 or WP_001865311.1. MetaNetX MNXR69431.
- 4-(cytidine 5-diphospho)-2-C-methyl-D-erythritol + ATP => 2-phospho-4-(cytidine 5-diphospho)-2-C-methyl-D-erythritol + ADP + H+ in the cytosol. 4-(cytidine 5-diphospho)-2-C-methyl-D-erythritol kinase (EC 2.7.1.148), encoded by SAG0113_RS0110605. MetaNetX MNXR1102.
- Dimethylallyl diphosphate + Naringenin <=> Flavaprenin + Diphosphate in the cytosol. dimethylallyl-diphosphate:naringenin 8-dimethylallyltransferase, encoded by WP_000174549.1.
- H2O + O2 + Prenyl-L-cysteine => L-cysteine + Hydrogen peroxide + Prenal in the cytosol. S-prenyl-L-cysteine:oxygen oxidoreductase, encoded by WP_000438902.1.

Subsystem: Terpenoid backbone biosynthesis